One subsystem of Carnobacterium_maltaromaticum_S44_bc39_testmultiplegenomes (TheMEMOLab/SalmonMicrobialGenomeAtlas_SMGA), a genome-scale metabolic model of Carnobacterium maltaromaticum: 13 reactions and 14 genes.
The model file names no subsystems; reactions are grouped by the subsystem or pathway that their identifiers have in BiGG, VMH, KEGG or MetaCyc, so a group may be only a fragment of its pathway.

1. N6 Acetyl LL 2 6 diaminoheptanedioate amidohydrolase, EC 3.5.1.47
   H2O + N6-Acetyl-LL-2,6-diaminoheptanedioate <=> Acetate + LL-2,6-Diaminoheptanedioate  (cytosol)
   Genes: Carnobacterium_maltaromaticum_S44_bc39__testmultiplegenomes.RAST.CDS.2554

2. N Succinyl LL 2 6 diaminoheptanedioate amidohydrolase, EC 3.5.1.18
   H2O + N-Succinyl-LL-2,6-diaminoheptanedioate <=> LL-2,6-Diaminoheptanedioate + Succinate  (cytosol)
   Genes: Carnobacterium_maltaromaticum_S44_bc39__testmultiplegenomes.RAST.CDS.1300 or Carnobacterium_maltaromaticum_S44_bc39__testmultiplegenomes.RAST.CDS.572 or Carnobacterium_maltaromaticum_S44_bc39__testmultiplegenomes.RAST.CDS.1299 or Carnobacterium_maltaromaticum_S44_bc39__testmultiplegenomes.RAST.CDS.3280

3. LL 2 6 Diaminoheptanedioate 2 epimerase, EC 5.1.1.7
   LL-2,6-Diaminoheptanedioate <=> 26dap_M  (cytosol)
   Genes: Carnobacterium_maltaromaticum_S44_bc39__testmultiplegenomes.RAST.CDS.1429

4. meso 2 6 diaminoheptanedioate carboxy lyase L lysine forming, EC 4.1.1.20
   H+ + 26dap_M => CO2 + L-Lysine  (cytosol)
   Genes: Carnobacterium_maltaromaticum_S44_bc39__testmultiplegenomes.RAST.CDS.1797

5. UDP N acetylmuramoyl L alanyl D glutamate L meso 2 6 diaminoheptanedioate gamma ligase ADP forming, EC 6.3.2.13
   ATP + 26dap_M + UDP-N-acetylmuramoyl-L-alanyl-D-glutamate => ADP + Phosphate + H+ + UDP-N-acetylmuramoyl-L-alanyl-D-gamma-glutamyl-meso-2,6-diaminopimelate  (cytosol)
   Genes: Carnobacterium_maltaromaticum_S44_bc39__testmultiplegenomes.RAST.CDS.258 or Carnobacterium_maltaromaticum_S44_bc39__testmultiplegenomes.RAST.CDS.1410

6. UDP N acetylmuramoyl L alanyl D glutamyl meso 2 6 diaminoheptanedioate D alanyl D alanine ligaseADP forming, EC 6.3.2.10, 6.3.2.15
   ATP + D-Alanyl-D-alanine + UDP-N-acetylmuramoyl-L-alanyl-D-gamma-glutamyl-meso-2,6-diaminopimelate => ADP + Phosphate + H+ + UDP-N-acetylmuramoyl-L-alanyl-D-glutamyl-meso-2,6-diaminopimeloyl-D-alanyl-D-alanine  (cytosol)
   Genes: Carnobacterium_maltaromaticum_S44_bc39__testmultiplegenomes.RAST.CDS.738

7. R04336, EC 3.5.99.-
   l2a6o => H2O + H+ + 2,3,4,5-Tetrahydrodipicolinate  (cytosol)
   Genes: unknown gene

8. 2 3 4 5 Tetrahydrodipicolinate NADP plus oxidoreductase, EC 1.3.1.26
   NADP+ + 2,3,4,5-Tetrahydrodipicolinate <=> H+ + NADPH + 2,3-Dihydrodipicolinate  (cytosol)
   Genes: Carnobacterium_maltaromaticum_S44_bc39__testmultiplegenomes.RAST.CDS.1821

9. 2 3 4 5 tetrahydrodipicolinate NAD plus 4 oxidoreductase, EC 1.17.1.8
   H2O + NAD+ + 2,3,4,5-Tetrahydrodipicolinate <=> H+ + NADH + 2,3-Dihydrodipicolinate  (cytosol)
   Genes: Carnobacterium_maltaromaticum_S44_bc39__testmultiplegenomes.RAST.CDS.1821

10. 2 3 4 5 tetrahydrodipicolinate NADP plus 4 oxidoreductase
   H2O + NADP+ + 2,3,4,5-Tetrahydrodipicolinate <=> H+ + NADPH + 2,3-Dihydrodipicolinate  (cytosol)
   Genes: Carnobacterium_maltaromaticum_S44_bc39__testmultiplegenomes.RAST.CDS.1821

11. L aspartate 4 semialdehyde hydro lyase adding pyruvate and cyclizing 2S 4S 4 hydroxy 2 3 4 5 tetrahydrodipicolinate forming, EC 4.3.3.7
   Pyruvate + L-Aspartate 4-semialdehyde <=> H2O + H+ + 2,3-Dihydrodipicolinate  (cytosol)
   Genes: Carnobacterium_maltaromaticum_S44_bc39__testmultiplegenomes.RAST.CDS.1672

12. Acetyl CoA L 2 3 4 5 tetrahydrodipicolinate N2 acetyltransferase, EC 2.3.1.89
   H2O + Acetyl-CoA + 2,3,4,5-Tetrahydrodipicolinate => CoA + N Acetyl L 2 amino 6 oxopimelate  (cytosol)
   Genes: Carnobacterium_maltaromaticum_S44_bc39__testmultiplegenomes.RAST.CDS.2556

13. R04467, EC 2.6.1.-
   2-Oxoglutarate + N6-Acetyl-LL-2,6-diaminoheptanedioate <=> L-Glutamate + N Acetyl L 2 amino 6 oxopimelate  (cytosol)
   Genes: Carnobacterium_maltaromaticum_S44_bc39__testmultiplegenomes.RAST.CDS.2709

Subsystem: Lysine biosynthesis